Path2Models BMID000000142001: Amino sugar and nucleotide sugar metabolism
Organism: Vulcanisaeta moutnovskia (strain 768-28)
17 reactions and 21 genes.
The model assigns no subsystems; reactions are grouped by the KEGG pathway of their KEGG reaction, so a group may be only a fragment of its pathway. Arrows are two-way because the pipeline did not curate directions.

reaction | equation | compartment | EC | gene rule | PMID
MNXR55998_i: UDP-glucose 4-epimerase | UDP-D-glucose(2-) <=> UDP-alpha-D-galactose | intracellular | 5.1.3.2 | VMUT_RS05670 [VMUT_1092] or VMUT_RS09495 [VMUT_1840] or MetaCyc_GHEG_789_MONOMER | -
MNXR56013_i: UDP-glucose:alpha-D-galactose-1-phosphate uridylyltransferase | alpha-D-galactose 1-phosphate(2-) + UDP-D-glucose(2-) <=> alpha-D-glucose 1-phosphate(2-) + UDP-alpha-D-galactose | intracellular | 2.7.7.12 | galT [VMUT_0519] or MetaCyc_GHEG_532_MONOMER | -
MNXR34277_i: alpha-D-Glucose 1-phosphate 1,6-phosphomutase | alpha-D-glucose 6-phosphate(2-) <=> alpha-D-glucose 1-phosphate(2-) | intracellular | 5.4.2.10, 5.4.2.2, 5.4.2.5, 5.4.2.6, 5.4.2.8 | MetaCyc_GHEG_1001_MONOMER or MetaCyc_GHEG_2344_MONOMER | -
MNXR55540_i: UTP:alpha-D-galactose-1-phosphate uridylyltransferase | H(+) + diphosphate(3-) + UDP-alpha-D-galactose <=> H(+) + UTP (3-) + alpha-D-galactose 1-phosphate(2-) | intracellular | 2.7.7.10 | galT [VMUT_0519] or MetaCyc_GHEG_532_MONOMER | -
MNXR32659_i: ATP:D-galactose 1-phosphotransferase | H(+) + alpha-D-galactose 1-phosphate(2-) + ADP <=> ATP + D-galactopyranose | intracellular | 2.7.1.6 | VMUT_RS02700 [VMUT_0518] | -
MNXR5200_i: UTP:N-acetyl-alpha-D-glucosamine-1-phosphate uridylyltransferase | H(+) + diphosphate(3-) + UDP-N-acetyl-alpha-D-glucosamine(2-) <=> H(+) + UTP (3-) + N-acetyl-alpha-D-glucosamine 1-phosphate(2-) | intracellular | 2.7.7.23 | MetaCyc_GHEG_1951_MONOMER | -
MNXR2417_i: Acetyl-CoA:D-glucosamine-1-phosphate N-acetyltransferase | H(+) + CoA + N-acetyl-alpha-D-glucosamine 1-phosphate(2-) <=> acetyl-CoA(4-) + alpha-D-glucosamine 1-phosphate(1-) | intracellular | 2.3.1.157 | MetaCyc_GHEG_268_MONOMER | -
MNXR4183_i: D-Glucosamine 1-phosphate 1,6-phosphomutase | alpha-D-glucosamine 1-phosphate(1-) <=> 2-ammonio-2-deoxy-D-glucopyranose 6-phosphate(1-) | intracellular | 5.4.2.10, 5.4.2.2 | MetaCyc_GHEG_2344_MONOMER | -
MNXR37162_i: L-glutamine:D-fructose-6-phosphate isomerase (deaminating) | L-glutamine zwitterion + beta-D-fructofuranose 6-phosphate(2-) <=> 2-ammonio-2-deoxy-D-glucopyranose 6-phosphate(1-) + L-glutamate | intracellular | 2.6.1.16 | glmS [VMUT_0266] or VMUT_RS07575 [VMUT_1470] or cobB [VMUT_1854] or MetaCyc_GHEG_272_MONOMER | -
MNXR37125_i: D-glucosamine-6-phosphate aminohydrolase (ketol isomerizing) | H2O + 2-ammonio-2-deoxy-D-glucopyranose 6-phosphate(1-) <=> NH4(+) + beta-D-fructofuranose 6-phosphate(2-) | intracellular | 3.5.99.6 | cobB [VMUT_1854] or glmS [VMUT_0266] or VMUT_RS07575 [VMUT_1470] | -
MNXR35757_i: alpha-D-Glucose 6-phosphate ketol-isomerase | beta-D-fructofuranose 6-phosphate(2-) <=> alpha-D-glucose 6-phosphate(2-) | intracellular | 5.3.1.9 | VMUT_RS03810 [VMUT_0737] | -
MNXR14890_i: ATP:alpha-D-glucose 6-phosphotransferase | H(+) + alpha-D-glucose 6-phosphate(2-) + ADP <=> ATP + alpha-D-glucose | intracellular | 2.7.1.1, 2.7.1.2 | VMUT_RS03075 [VMUT_0590] or MetaCyc_GHEG_604_MONOMER | -
MNXR14977_i: Polyphosphate:D-glucose 6-phosphotransferase | an oligophosphate + alpha-D-glucose <=> an oligophosphate + alpha-D-glucose 6-phosphate(2-) | intracellular | 2.7.1.63 | VMUT_RS03075 [VMUT_0590] | -
MNXR35641_i: D-mannose-6-phosphate aldose-ketose-isomerase | beta-D-fructofuranose 6-phosphate(2-) <=> D-mannopyranose 6-phosphate(2-) | intracellular | 5.3.1.8 | VMUT_RS03810 [VMUT_0737] or MetaCyc_GHEG_6_MONOMER or MetaCyc_GHEG_49_MONOMER or MetaCyc_GHEG_754_MONOMER | -
MNXR2949_i: ATP:D-mannose 6-phosphotransferase | H(+) + D-mannopyranose 6-phosphate(2-) + ADP <=> D-mannopyranose + ATP | intracellular | 2.7.1.1, 2.7.1.7 | MetaCyc_GHEG_604_MONOMER | -
MNXR3412_i: GTP:alpha-D-mannose-1-phosphate guanylyltransferase | H(+) + GTP + alpha-D-mannose 1-phosphate(2-) <=> diphosphate(3-) + GDP-alpha-D-mannose | intracellular | 2.7.7.13 | VMUT_RS01390 [VMUT_0262] | -
MNXR55693_i: GDP:D-mannose-1-phosphate guanylyltransferase | H(+) + GDP-alpha-D-mannose + phosphate <=> H(+) + GDP(2-) + alpha-D-mannose 1-phosphate(2-) | intracellular | 2.7.7.22 | VMUT_RS01390 [VMUT_0262] | -

Genes: VMUT_RS03810, VMUT_RS03075, MetaCyc_GHEG_604_MONOMER, MetaCyc_GHEG_6_MONOMER, MetaCyc_GHEG_49_MONOMER, MetaCyc_GHEG_754_MONOMER, VMUT_RS01390, VMUT_RS05670, VMUT_RS09495, MetaCyc_GHEG_789_MONOMER, galT, MetaCyc_GHEG_532_MONOMER, VMUT_RS02700, glmS, VMUT_RS07575, cobB, MetaCyc_GHEG_272_MONOMER, MetaCyc_GHEG_1001_MONOMER, MetaCyc_GHEG_2344_MONOMER, MetaCyc_GHEG_1951_MONOMER, MetaCyc_GHEG_268_MONOMER